alpha-tomatine degradation in an organism or community that the file does not name
Subsystem of filtered-Reactions.tbl (DriesClose/Validation-PaRMMoSaHN), a genome-scale metabolic model of an organism or community that the file does not name. It holds 15 reactions and 1 gene.

1. cellobiose glucohydrolase (rxn00020_c0), EC 3.2.1.21
   H2O + CELB => 2 beta-D-Glucose  (cytosol)
   Genes: BPNJPA_12350

2. cellobiose glucohydrolase (rxn00222_c0), EC 3.2.1.21
   H2O + CELB => 2 D-Glucose  (cytosol)
   Genes: BPNJPA_12350

3. beta-glucosidase (methyl-alpha-D-glucoside) (rxn09978_c0), EC 3.2.1.21
   H2O + alpha-Methyl-D-glucoside <=> D-Glucose + Methanol  (cytosol)
   Genes: BPNJPA_12350

4. beta-glucosidase (rxn09979_c0), EC 3.2.1.21
   H2O + beta-Methylglucoside <=> D-Glucose + Methanol  (cytosol)
   Genes: BPNJPA_12350

5. beta-D-Glucosyl-2-coumarinate glucohydrolase (rxn03402_c0), EC 3.2.1.21
   H2O + beta-D-Glucosyl-2-coumarinate => D-Glucose + 2-Coumarinate  (cytosol)
   Genes: BPNJPA_12350

6. D-Glucoside glucohydrolase (rxn06403_c0), EC 3.2.1.21
   H2O + D-Glucoside => D-Glucose + ROH  (cytosol)
   Genes: BPNJPA_12350

7. Cyanoglycoside glucohydrolase (rxn06823_c0), EC 3.2.1.21
   H2O + Cyanoglycoside => D-Glucose + Cyanohydrin  (cytosol)
   Genes: BPNJPA_12350

8. cellobiose glucohydrolase (rxn15007_c0), EC 3.2.1.21
   H2O + beta-Cellobiose => 2 beta-D-Glucose  (cytosol)
   Genes: BPNJPA_12350

9. cellobiose glucohydrolase (rxn15033_c0), EC 3.2.1.21
   H2O + alpha-Cellobiose => 2 ALPHA-D-GLUCOSE  (cytosol)
   Genes: BPNJPA_12350

10. Cyanoglycoside glucohydrolase (rxn15501_c0), EC 3.2.1.21
   H2O + Cyanoglycoside => beta-D-Glucose + Cyanohydrin  (cytosol)
   Genes: BPNJPA_12350

11. Cyanoglycoside glucohydrolase (rxn15502_c0), EC 3.2.1.21
   H2O + Cyanoglycoside => Cyanohydrin + ALPHA-D-GLUCOSE  (cytosol)
   Genes: BPNJPA_12350

12. beta-D-Glucosyl-2-coumarinate glucohydrolase (rxn15505_c0), EC 3.2.1.21
   H2O + beta-D-Glucosyl-2-coumarinate => beta-D-Glucose + 2-Coumarinate  (cytosol)
   Genes: BPNJPA_12350

13. beta-D-Glucosyl-2-coumarinate glucohydrolase (rxn15506_c0), EC 3.2.1.21
   H2O + beta-D-Glucosyl-2-coumarinate => 2-Coumarinate + ALPHA-D-GLUCOSE  (cytosol)
   Genes: BPNJPA_12350

14. 1,4-beta-D-Glucan glucohydrolase (rxn15575_c0), EC 3.2.1.21
   H2O + Cellulose => beta-D-Glucose  (cytosol)
   Genes: BPNJPA_12350

15. Extracellular cellulose degradation (rxn90112_c0), EC 3.2.1.21
   499 H2O + Cellulose-e0 => 500 D-Glucose  (extracellular space)
   Genes: BPNJPA_12350